Fatty acid biosynthesis in Polymorphum gilvum (strain LMG 25793 / CGMCC 1.9160 / SL003B-26A1)
Subsystem of Path2Models BMID000000141269, a genome-scale metabolic model of Polymorphum gilvum (strain LMG 25793 / CGMCC 1.9160 / SL003B-26A1). It holds 43 reactions and 25 genes.
The model assigns no subsystems; reactions are grouped by the KEGG pathway of their KEGG reaction, so a group may be only a fragment of its pathway. Arrows are two-way because the pipeline did not curate directions.

1. R07765, EC 1.3.1.93
   H(+) + NADH(2-) + (2E)-Octadecenoyl-[acp] ⇌ Octadecanoyl-[acyl-carrier protein] + NAD(+)  (intracellular)
   Genes: SL003B_0064 or SL003B_3317

2. Hexadecanoyl-[acyl-carrier protein]:malonyl-CoA C-acyltransferase(decarboxylating, oxoacyl- and enoyl-reducing), EC 1.3.1.9, 2.3.1.86
   H(+) + NADH(2-) + trans-Hexadec-2-enoyl-[acp] ⇌ NAD(+) + palmitoyl-[acyl-carrier protein]  (intracellular)
   Genes: SL003B_0064 or SL003B_3317

3. R07762, EC 2.3.1.179, 2.3.1.199, 2.3.1.41
   CO(2) + 3-Oxostearoyl-[acp] + holo-[acyl-carrier protein] ⇌ carboxyacetyl-[acyl-carrier protein] + palmitoyl-[acyl-carrier protein]  (intracellular)
   Genes: SL003B_2402 or SL003B_0063

4. Hexadecanoyl-[acyl-carrier protein:malonyl-CoA C-acyltransferase(decarboxylating, oxoacyl- and enoyl-reducing and thioester-hydrolysing), EC 1.3.1.10, 2.3.1.85
   H(+) + trans-Hexadec-2-enoyl-[acp] + NADPH ⇌ NADP(+) + palmitoyl-[acyl-carrier protein]  (intracellular)
   Genes: SL003B_0064 or SL003B_3317

5. R07763, EC 1.1.1.100
   H(+) + 3-Oxostearoyl-[acp] + NADPH ⇌ 3-Hydroxyoctadecanoyl-[acp] + NADP(+)  (intracellular)
   Genes: SL003B_1130 or SL003B_1484 or SL003B_2341 or SL003B_2404 or SL003B_2533 or SL003B_3115

6. R07764, EC 4.2.1.134
   H2O + (2E)-Octadecenoyl-[acp] ⇌ 3-Hydroxyoctadecanoyl-[acp]  (intracellular)
   Genes: SL003B_2103

7. (3R)-3-Hydroxypalmitoyl-[acyl-carrier-protein]:NADP+ oxidoreductase, EC 1.1.1.100, 2.3.1.85, 2.3.1.86
   H(+) + 3-oxopalmitoyl-[acyl-carrier protein] + NADPH ⇌ (3R)-3-Hydroxypalmitoyl-[acyl-carrier protein] + NADP(+)  (intracellular)
   Genes: SL003B_1130 or SL003B_1484 or SL003B_2341 or SL003B_2404 or SL003B_2533 or SL003B_3115

8. (3R)-3-Hydroxypalmitoyl-[acyl-carrier-protein] hydro-lyase, EC 2.3.1.85, 2.3.1.86, 4.2.1.59, 4.2.1.61
   H2O + trans-Hexadec-2-enoyl-[acp] ⇌ (3R)-3-Hydroxypalmitoyl-[acyl-carrier protein]  (intracellular)
   Genes: SL003B_0062 or SL003B_2103

9. (3R)-3-Hydroxytetradecanoyl-[acyl-carrier-protein]:NADP+ oxidoreductase, EC 1.1.1.100, 2.3.1.85, 2.3.1.86
   H(+) + 3-Oxotetradecanoyl-[acp] + NADPH ⇌ (3R)-3-Hydroxytetradecanoyl-[acyl-carrier protein] + NADP(+)  (intracellular)
   Genes: SL003B_1130 or SL003B_1484 or SL003B_2341 or SL003B_2404 or SL003B_2533 or SL003B_3115

10. (3R)-3-Hydroxypalmitoyl-[acyl-carrier-protein] hydro-lyase, EC 2.3.1.85, 2.3.1.86, 4.2.1.59, 4.2.1.61
   H2O + trans-Tetradec-2-enoyl-[acp] ⇌ (3R)-3-Hydroxytetradecanoyl-[acyl-carrier protein]  (intracellular)
   Genes: SL003B_0062 or SL003B_2103

11. (3R)-3-Hydroxydodecanoyl-[acyl-carrier-protein]:NADP+ oxidoreductase, EC 1.1.1.100, 2.3.1.85, 2.3.1.86
   H(+) + 3-Oxododecanoyl-[acp] + NADPH ⇌ (R)-3-Hydroxydodecanoyl-[acp] + NADP(+)  (intracellular)
   Genes: SL003B_1130 or SL003B_1484 or SL003B_2341 or SL003B_2404 or SL003B_2533 or SL003B_3115

12. (3R)-3-Hydroxybutanoyl-[acyl-carrier-protein] hydro-lyase, EC 2.3.1.85, 2.3.1.86, 4.2.1.58, 4.2.1.59, 4.2.1.60, 4.2.1.61
   H2O + trans-Dodec-2-enoyl-[acp] ⇌ (R)-3-Hydroxydodecanoyl-[acp]  (intracellular)
   Genes: SL003B_0062 or SL003B_2103

13. (3R)-3-Hydroxydecanoyl-[acyl-carrier-protein]:NADP+ oxidoreductase, EC 1.1.1.100, 2.3.1.85, 2.3.1.86
   H(+) + 3-Oxodecanoyl-[acp] + NADPH ⇌ (3R)-3-Hydroxydecanoyl-[acyl-carrier protein] + NADP(+)  (intracellular)
   Genes: SL003B_1130 or SL003B_1484 or SL003B_2341 or SL003B_2404 or SL003B_2533 or SL003B_3115

14. (3R)-3-Hydroxybutanoyl-[acyl-carrier-protein] hydro-lyase, EC 2.3.1.85, 2.3.1.86, 4.2.1.58, 4.2.1.59, 4.2.1.60, 4.2.1.61
   H2O + trans-Dec-2-enoyl-[acp] ⇌ (3R)-3-Hydroxydecanoyl-[acyl-carrier protein]  (intracellular)
   Genes: SL003B_0062 or SL003B_2103

15. (3R)-3-Hydroxyoctanoyl-[acyl-carrier-protein]:NADP+ oxidoreductase, EC 1.1.1.100, 2.3.1.85, 2.3.1.86
   H(+) + 3-Oxooctanoyl-[acp] + NADPH ⇌ (3R)-3-Hydroxyoctanoyl-[acyl-carrier protein] + NADP(+)  (intracellular)
   Genes: SL003B_1130 or SL003B_1484 or SL003B_2341 or SL003B_2404 or SL003B_2533 or SL003B_3115

16. (3R)-3-Hydroxybutanoyl-[acyl-carrier-protein] hydro-lyase, EC 2.3.1.85, 2.3.1.86, 4.2.1.58, 4.2.1.59, 4.2.1.61
   H2O + trans-Oct-2-enoyl-[acp] ⇌ (3R)-3-Hydroxyoctanoyl-[acyl-carrier protein]  (intracellular)
   Genes: SL003B_0062 or SL003B_2103

17. (3R)-3-Hydroxyhexanoyl-[acyl-carrier-protein]:NADP+ oxidoreductase, EC 1.1.1.100, 2.3.1.85, 2.3.1.86
   H(+) + 3-Oxohexanoyl-[acp] + NADPH ⇌ (R)-3-Hydroxyhexanoyl-[acp] + NADP(+)  (intracellular)
   Genes: SL003B_1130 or SL003B_1484 or SL003B_2341 or SL003B_2404 or SL003B_2533 or SL003B_3115

18. (3R)-3-Hydroxybutanoyl-[acyl-carrier-protein] hydro-lyase, EC 2.3.1.85, 2.3.1.86, 4.2.1.58, 4.2.1.59
   H2O + trans-Hex-2-enoyl-[acp] ⇌ (R)-3-Hydroxyhexanoyl-[acp]  (intracellular)
   Genes: SL003B_0062 or SL003B_2103

19. (3R)-3-Hydroxybutanoyl-[acyl-carrier protein]:NADP+ oxidoreductase, EC 1.1.1.100, 2.3.1.85, 2.3.1.86
   H(+) + acetoacetyl-[acyl-carrier protein] + NADPH ⇌ NADP(+) + (3R)-3-Hydroxybutanoyl-[acyl-carrier protein]  (intracellular)
   Genes: SL003B_1130 or SL003B_1484 or SL003B_2341 or SL003B_2404 or SL003B_2533 or SL003B_3115

20. (3R)-3-Hydroxybutanoyl-[acyl-carrier-protein] hydro-lyase, EC 4.2.1.58, 4.2.1.59
   H2O + But-2-enoyl-[acyl-carrier protein] ⇌ (3R)-3-Hydroxybutanoyl-[acyl-carrier protein]  (intracellular)
   Genes: SL003B_0062 or SL003B_2103

21. Tetradecanoyl-[acyl-carrier protein]:malonyl-CoA C-acyltransferase(decarboxylating, oxoacyl- and enoyl-reducing and thioester-hydrolysing), EC 1.3.1.10, 2.3.1.85
   H(+) + trans-Tetradec-2-enoyl-[acp] + NADPH ⇌ NADP(+) + myristoyl-[acyl-carrier protein]  (intracellular)
   Genes: SL003B_0064 or SL003B_3317

22. Tetradecanoyl-[acyl-carrier protein]:malonyl-[acyl-carrier-protein] C-acyltransferase (decarboxylating), EC 2.3.1.179, 2.3.1.180, 2.3.1.41, 2.3.1.85, 2.3.1.86
   CO(2) + 3-oxopalmitoyl-[acyl-carrier protein] + holo-[acyl-carrier protein] ⇌ carboxyacetyl-[acyl-carrier protein] + myristoyl-[acyl-carrier protein]  (intracellular)
   Genes: SL003B_2402 or SL003B_0063

23. Acyl-[acyl-carrier-protein]:malonyl-[acyl-carrier-protein] C-acyltransferase (decarboxylating), EC 2.3.1.179, 2.3.1.180, 2.3.1.41, 2.3.1.85, 2.3.1.86
   acetyl-[acyl-carrier protein] + carboxyacetyl-[acyl-carrier protein] ⇌ acetoacetyl-[acyl-carrier protein] + CO(2) + holo-[acyl-carrier protein]  (intracellular)
   Genes: SL003B_1929 or SL003B_0063 or SL003B_2402

24. acetyl-CoA:[acyl-carrier-protein] S-acetyltransferase, EC 2.3.1.179, 2.3.1.180, 2.3.1.38, 2.3.1.41, 2.3.1.85, 2.3.1.86
   CoA + acetyl-[acyl-carrier protein] ⇌ acetyl-CoA(4-) + holo-[acyl-carrier protein]  (intracellular)
   Genes: SL003B_1929 or MetaCyc_GJ0L_2827_MONOMER

25. dodecanoyl-[acyl-carrier-protein]:malonyl-[acyl-carrier-protein] C-acyltransferase (decarboxylating), EC 2.3.1.179, 2.3.1.180, 2.3.1.41, 2.3.1.85, 2.3.1.86
   CO(2) + 3-Oxotetradecanoyl-[acp] + holo-[acyl-carrier protein] ⇌ carboxyacetyl-[acyl-carrier protein] + a dodecanoyl-[acp]  (intracellular)
   Genes: SL003B_2402 or SL003B_0063

26. Dodecanoyl-[acyl-carrier protein]:malonyl-CoA C-acyltransferase(decarboxylating, oxoacyl- and enoyl-reducing), EC 1.3.1.9, 2.3.1.86
   H(+) + NADH(2-) + trans-Dodec-2-enoyl-[acp] ⇌ a dodecanoyl-[acp] + NAD(+)  (intracellular)
   Genes: SL003B_0064 or SL003B_3317

27. Dodecanoyl-[acyl-carrier protein]: malonyl-CoA C-acyltransferase(decarboxylating, oxoacyl- and enoyl-reducing and thioester-hydrolysing), EC 1.3.1.10, 2.3.1.85
   H(+) + trans-Dodec-2-enoyl-[acp] + NADPH ⇌ NADP(+) + a dodecanoyl-[acp]  (intracellular)
   Genes: SL003B_0064 or SL003B_3317

28. Decanoyl-[acyl-carrier protein]:malonyl-CoA C-acyltransferase(decarboxylating, oxoacyl- and enoyl-reducing and thioester-hydrolysing), EC 1.3.1.10, 2.3.1.85
   H(+) + trans-Dec-2-enoyl-[acp] + NADPH ⇌ decanoyl-[acyl-carrier protein] + NADP(+)  (intracellular)
   Genes: SL003B_0064 or SL003B_3317

29. Decanoyl-[acyl-carrier protein]:malonyl-[acyl-carrier-protein] C-acyltransferase (decarboxylating), EC 2.3.1.179, 2.3.1.180, 2.3.1.41, 2.3.1.85, 2.3.1.86
   CO(2) + 3-Oxododecanoyl-[acp] + holo-[acyl-carrier protein] ⇌ decanoyl-[acyl-carrier protein] + carboxyacetyl-[acyl-carrier protein]  (intracellular)
   Genes: SL003B_2402 or SL003B_0063

30. Decanoyl-[acyl-carrier protein]:malonyl-CoA C-acyltransferase(decarboxylating, oxoacyl- and enoyl-reducing), EC 1.3.1.9, 2.3.1.86
   H(+) + NADH(2-) + trans-Dec-2-enoyl-[acp] ⇌ decanoyl-[acyl-carrier protein] + NAD(+)  (intracellular)
   Genes: SL003B_0064 or SL003B_3317

31. Tetradecanoyl-[acyl-carrier protein]:malonyl-CoA C-acyltransferase(decarboxylating, oxoacyl- and enoyl-reducing), EC 1.3.1.9, 2.3.1.86
   H(+) + NADH(2-) + trans-Tetradec-2-enoyl-[acp] ⇌ myristoyl-[acyl-carrier protein] + NAD(+)  (intracellular)
   Genes: SL003B_0064 or SL003B_3317

32. Octanoyl-[acyl-carrier protein]:malonyl-CoA C-acyltransferase(decarboxylating, oxoacyl- and enoyl-reducing), EC 1.3.1.9, 2.3.1.86
   H(+) + NADH(2-) + trans-Oct-2-enoyl-[acp] ⇌ NAD(+) + octanoyl-[acyl-carrier protein]  (intracellular)
   Genes: SL003B_0064 or SL003B_3317

33. Hexanoyl-[acyl-carrier protein]:malonyl-CoA C-acyltransferase(decarboxylating, oxoacyl- and enoyl-reducing), EC 1.3.1.9, 2.3.1.86
   H(+) + NADH(2-) + trans-Hex-2-enoyl-[acp] ⇌ Hexanoyl-[acp] + NAD(+)  (intracellular)
   Genes: SL003B_0064 or SL003B_3317

34. hexanoyl-[acyl-carrier protein]:malonyl-[acyl-carrier-protein] C-acyltransferase (decarboxylating), EC 2.3.1.179, 2.3.1.180, 2.3.1.41, 2.3.1.85, 2.3.1.86
   CO(2) + 3-Oxooctanoyl-[acp] + holo-[acyl-carrier protein] ⇌ carboxyacetyl-[acyl-carrier protein] + Hexanoyl-[acp]  (intracellular)
   Genes: SL003B_2402 or SL003B_0063

35. Hexanoyl-[acyl-carrier protein]:oxoacyl- and enoyl-reducing and thioester-hydrolysing), EC 1.3.1.10, 2.3.1.85
   H(+) + trans-Hex-2-enoyl-[acp] + NADPH ⇌ Hexanoyl-[acp] + NADP(+)  (intracellular)
   Genes: SL003B_0064 or SL003B_3317

36. Octanoyl-[acyl-carrier protein]:malonyl-CoA C-acyltransferase(decarboxylating, oxoacyl- and enoyl-reducing and thioester-hydrolysing), EC 1.3.1.10, 2.3.1.85
   H(+) + trans-Oct-2-enoyl-[acp] + NADPH ⇌ NADP(+) + octanoyl-[acyl-carrier protein]  (intracellular)
   Genes: SL003B_0064 or SL003B_3317

37. Butyryl-[acyl-carrier protein]:malonyl-CoA C-acyltransferase(decarboxylating, oxoacyl- and enoyl-reducing and thioester-hydrolysing), EC 1.3.1.10
   H(+) + But-2-enoyl-[acyl-carrier protein] + NADPH ⇌ Butyryl-[acp] + NADP(+)  (intracellular)
   Genes: SL003B_0064 or SL003B_3317

38. butyryl-[acyl-carrier protein]:malonyl-[acyl-carrier-protein] C-acyltransferase (decarboxylating), EC 2.3.1.179, 2.3.1.180, 2.3.1.41, 2.3.1.85, 2.3.1.86
   CO(2) + 3-Oxohexanoyl-[acp] + holo-[acyl-carrier protein] ⇌ carboxyacetyl-[acyl-carrier protein] + Butyryl-[acp]  (intracellular)
   Genes: SL003B_2402 or SL003B_0063

39. Butyryl-[acyl-carrier protein]:malonyl-CoA C-acyltransferase(decarboxylating, oxoacyl- and enoyl-reducing), EC 1.3.1.9, 2.3.1.86
   H(+) + NADH(2-) + But-2-enoyl-[acyl-carrier protein] ⇌ Butyryl-[acp] + NAD(+)  (intracellular)
   Genes: SL003B_0064 or SL003B_3317

40. Octanoyl-[acyl-carrier protein]:malonyl-[acyl-carrier-protein] C-acyltransferase (decarboxylating), EC 2.3.1.179, 2.3.1.180, 2.3.1.41, 2.3.1.85, 2.3.1.86
   CO(2) + 3-Oxodecanoyl-[acp] + holo-[acyl-carrier protein] ⇌ carboxyacetyl-[acyl-carrier protein] + octanoyl-[acyl-carrier protein]  (intracellular)
   Genes: SL003B_2402 or SL003B_0063

41. Malonyl-CoA:[acyl-carrier-protein] S-malonyltransferase, EC 2.3.1.0, 2.3.1.39, 2.3.1.85, 2.3.1.86
   CoA + carboxyacetyl-[acyl-carrier protein] ⇌ malonyl-CoA(5-) + holo-[acyl-carrier protein]  (intracellular)
   Genes: SL003B_2405

42. Acetyl-CoA:carbon-dioxide ligase (ADP-forming), EC 6.4.1.2
   H(+) + malonyl-CoA(5-) + ADP + phosphate ⇌ acetyl-CoA(4-) + ATP + bicarbonate  (intracellular)
   Genes: SL003B_0049 or SL003B_0336 or SL003B_0723 or SL003B_2043 or SL003B_2044

43. Palmitate:CoA ligase (AMP-forming), EC 6.2.1.12, 6.2.1.3
   diphosphate(3-) + AMP + palmitoyl-CoA ⇌ palmitate + CoA + ATP  (intracellular)
   Genes: SL003B_0831 or SL003B_1460 or SL003B_2517 or MetaCyc_GJ0L_1096_MONOMER or MetaCyc_GJ0L_3330_MONOMER